One subsystem of SRR22360841_bin.2 (ParkinsonLab/Chicken_microbiome), a genome-scale metabolic model of an organism or community that the file does not name: 17 reactions and 2 genes.

1. Ethanol:NAD+ oxidoreductase, EC 1.1.1.1
   NAD + Ethanol ⇌ H+ + NADH + Acetaldehyde  (cytosol)
   Genes: k141_9955_6_1184

2. Glycerol:NAD+ oxidoreductase, EC 1.1.1.1
   NAD + Glycerol ⇌ H+ + NADH + D-Glyceraldehyde  (cytosol)
   Genes: k141_6732_899_123 or k141_9955_6_1184

3. Retinol:NAD+ oxidoreductase, EC 1.1.1.1
   NAD + Retinol ⇌ H+ + NADH + Retinal  (cytosol)
   Genes: k141_9955_6_1184

4. Propane-1,3-diol:NAD+ 1-oxidoreductase, EC 1.1.1.1
   H+ + NADH + Propanal ⇌ NAD + Optal  (cytosol)
   Genes: k141_9955_6_1184

5. Phenylethylalcohol:NAD+ oxidoreductase, EC 1.1.1.1
   NAD + 2-phenylethanol ⇌ H+ + NADH + alpha-Tolualdehyde  (cytosol)
   Genes: k141_9955_6_1184

6. 4-Hydroxyphenylethanol:NAD+ oxidoreductase, EC 1.1.1.1
   NAD + Tyrosol ⇌ H+ + NADH + 4-Hydroxyphenylacetaldehyde  (cytosol)
   Genes: k141_9955_6_1184

7. rxn03282, EC 1.1.1.1
   NAD + 5beta-Cholestane-3alpha,7alpha,26-triol ⇌ H+ + NADH + 3alpha,7alpha-Dihydroxy-5beta-cholestan-26-al  (cytosol)
   Genes: k141_9955_6_1184

8. 3,4-Dihydroxyphenylethyleneglycol:NAD+ oxidoreductase, EC 1.1.1.1
   NAD + 3,4-Dihydroxyphenylethyleneglycol ⇌ H+ + NADH + 3,4-Dihydroxymandelaldehyde  (cytosol)
   Genes: k141_9955_6_1184

9. 3-Methylbutanol:NAD(P) oxidoreductase, EC 1.1.1.1
   NAD + Isoamyl alcohol ⇌ H+ + NADH + 3-Methylbutanal  (cytosol)
   Genes: k141_9955_6_1184

10. 1-hydroxymethylnaphthalene:NAD+ oxidoreductase, EC 1.1.1.1
   NAD + 1-Naphthalenemethanol ⇌ H+ + NADH + 1-Naphthaldehyde  (cytosol)
   Genes: k141_9955_6_1184

11. (2-naphthyl)methanol:NAD+ oxidoreductase, EC 1.1.1.1
   NAD + (2-Naphthyl)methanol ⇌ H+ + NADH + 2-Naphthaldehyde  (cytosol)
   Genes: k141_9955_6_1184

12. Trichloroethanol:NAD+ oxidoreductase, EC 1.1.1.1
   H+ + NADH + Chloral hydrate → H2O + NAD + Trichloroethanol  (cytosol)
   Genes: k141_9955_6_1184

13. alcophosphamide:NAD+ oxidoreductase, EC 1.1.1.1
   H+ + NADH + Aldophosphamide ⇌ NAD + Alcophosphamide  (cytosol)
   Genes: k141_9955_6_1184

14. 2-phenyl-1,3-propanediol monocarbamate:NAD+ oxidoreductase, EC 1.1.1.1
   NAD + 2-Phenyl-1,3-propanediol monocarbamate ⇌ H+ + NADH + 3-Carbamoyl-2-phenylpropionaldehyde  (cytosol)
   Genes: k141_9955_6_1184

15. 4-hydroxy-5-phenyltetrahydro-1,3-oxazin-2-one:NAD+ oxidoreductase, EC 1.1.1.1
   NAD + 4-Hydroxy-5-phenyltetrahydro-1,3-oxazin-2-one ⇌ H+ + NADH + 5-Phenyl-1,3-oxazinane-2,4-dione  (cytosol)
   Genes: k141_9955_6_1184

16. trans-3-Chloro-2-propene-1-ol:NAD+ oxidoreductase, EC 1.1.1.1
   NAD + trans-3-Chloro-2-propene-1-ol ⇌ H+ + NADH + 3-Chloroallyl aldehyde  (cytosol)
   Genes: k141_9955_6_1184

17. cis-3-Chloro-2-propene-1-ol:NAD+ oxidoreductase, EC 1.1.1.1
   NAD + cis-3-Chloro-2-propene-1-ol ⇌ H+ + NADH + cis-3-Chloroallyl aldehyde  (cytosol)
   Genes: k141_9955_6_1184

Genes: k141_9955_6_1184, k141_6732_899_123

Subsystem: pyruvate fermentation to ethanol III